One subsystem of AGORA2 Alistipes shahii WAL 8301, a genome-scale metabolic model of Alistipes shahii WAL 8301, version 2.01: 833 reactions (part 4 of 4).

631. Ubiquinone-8 diffusion extracellular to periplasm
   Ubiquinone-8 [extracellular space] ⇌ Ubiquinone-8 [periplasm]

632. Lactam N-Glucuronide Of R406 diffusion extracellular to periplasm
   Lactam N-Glucuronide Of R406 [extracellular space] ⇌ Lactam N-Glucuronide Of R406 [periplasm]

633. Glucuronate transport in via proton symport Lactam N-Glucuronide Of R406, periplasmatic
   H+ [periplasm] + Lactam N-Glucuronide Of R406 [periplasm] → H+ [cytosol] + Lactam N-Glucuronide Of R406 [cytosol]

634. beta-glucuronidase reaction product export R406, periplasmatic
   R406 [cytosol] → R406 [periplasm]

635. R406 diffusion extracellular to periplasm
   R406 [extracellular space] ⇌ R406 [periplasm]

636. Glucuronide R529 diffusion extracellular to periplasm
   Glucuronide R529 [extracellular space] ⇌ Glucuronide R529 [periplasm]

637. Glucuronate transport in via proton symport Glucuronide R529, periplasmatic
   H+ [periplasm] + Glucuronide R529 [periplasm] → H+ [cytosol] + Glucuronide R529 [cytosol]

638. beta-glucuronidase reaction product export R529, periplasmatic
   R529 [cytosol] → R529 [periplasm]

639. R529 diffusion extracellular to periplasm
   R529 [extracellular space] ⇌ R529 [periplasm]

640. R788 (Fostamatinib) diffusion extracellular to periplasm
   R788 (Fostamatinib) [extracellular space] ⇌ R788 (Fostamatinib) [periplasm]

641. R788 (Fostamatinib) transport in via proton symport, periplasmatic
   H+ [periplasm] + R788 (Fostamatinib) [periplasm] → H+ [cytosol] + R788 (Fostamatinib) [cytosol]

642. Raffinose diffusion extracellular to periplasm
   Raffinose [extracellular space] ⇌ Raffinose [periplasm]

643. raffinose transport via ABC system (import), periplasmatic
   ATP [cytosol] + H2O [cytosol] + Raffinose [periplasm] → ADP [cytosol] + H+ [cytosol] + phosphate [cytosol] + Raffinose [cytosol]

644. regorafenib-N-?î?Ö-glucuronide diffusion extracellular to periplasm
   regorafenib-N-ß-glucuronide [extracellular space] ⇌ regorafenib-N-ß-glucuronide [periplasm]

645. beta-glucuronidase reaction product export regorafenib, periplasmatic
   Regorafenib [cytosol] → Regorafenib [periplasm]

646. Regorafenib diffusion extracellular to periplasm
   Regorafenib [extracellular space] ⇌ Regorafenib [periplasm]

647. Repaglinide Acyl-Beta-D-Glucuronide diffusion extracellular to periplasm
   Repaglinide Acyl-Beta-D-Glucuronide [extracellular space] ⇌ Repaglinide Acyl-Beta-D-Glucuronide [periplasm]

648. Glucuronate transport in via proton symport Repaglinide Acyl-Beta-D-Glucuronide, periplasmatic
   H+ [periplasm] + Repaglinide Acyl-Beta-D-Glucuronide [periplasm] → H+ [cytosol] + Repaglinide Acyl-Beta-D-Glucuronide [cytosol]

649. beta-glucuronidase reaction product export Repaglinide, periplasmatic
   Repaglinide [cytosol] → Repaglinide [periplasm]

650. Repaglinide diffusion extracellular to periplasm
   Repaglinide [extracellular space] ⇌ Repaglinide [periplasm]

651. Riboflavin diffusion extracellular to periplasm
   Riboflavin [extracellular space] ⇌ Riboflavin [periplasm]

652. riboflavin transport in via proton symport reversible, periplasmatic
   H+ [periplasm] + Riboflavin [periplasm] ⇌ H+ [cytosol] + Riboflavin [cytosol]

653. L-Rhamnose diffusion extracellular to periplasm
   L-Rhamnose [extracellular space] ⇌ L-Rhamnose [periplasm]

654. L-rhamnose transport via proton symport, periplasmatic
   H+ [periplasm] + L-Rhamnose [periplasm] ⇌ H+ [cytosol] + L-Rhamnose [cytosol]

655. SKF 104557 Carbamyl Glucuronide diffusion extracellular to periplasm
   SKF 104557 Carbamyl Glucuronide [extracellular space] ⇌ SKF 104557 Carbamyl Glucuronide [periplasm]

656. Glucuronate transport in via proton symport SKF 104557 Carbamyl Glucuronide, periplasmatic
   H+ [periplasm] + SKF 104557 Carbamyl Glucuronide [periplasm] → H+ [cytosol] + SKF 104557 Carbamyl Glucuronide [cytosol]

657. beta-glucuronidase reaction product export SKF 104557  (N-Despropyl Ropinirole), periplasmatic
   SKF 104557 (N-Despropyl Ropinirole) [cytosol] → SKF 104557 (N-Despropyl Ropinirole) [periplasm]

658. SKF 104557  (N-Despropyl Ropinirole) diffusion extracellular to periplasm
   SKF 104557 (N-Despropyl Ropinirole) [extracellular space] ⇌ SKF 104557 (N-Despropyl Ropinirole) [periplasm]

659. SKF 96990 Glucuronide diffusion extracellular to periplasm
   SKF 96990 Glucuronide [extracellular space] ⇌ SKF 96990 Glucuronide [periplasm]

660. Glucuronate transport in via proton symport SKF 96990 Glucuronide, periplasmatic
   H+ [periplasm] + SKF 96990 Glucuronide [periplasm] → H+ [cytosol] + SKF 96990 Glucuronide [cytosol]

661. beta-glucuronidase reaction product export SKF 96990, periplasmatic
   SKF 96990 [cytosol] → SKF 96990 [periplasm]

662. SKF 96990 diffusion extracellular to periplasm
   SKF 96990 [extracellular space] ⇌ SKF 96990 [periplasm]

663. SKF 89124 Glucuronide diffusion extracellular to periplasm
   SKF 89124 Glucuronide [extracellular space] ⇌ SKF 89124 Glucuronide [periplasm]

664. Glucuronate transport in via proton symport SKF 89124 Glucuronide, periplasmatic
   H+ [periplasm] + SKF 89124 Glucuronide [periplasm] → H+ [cytosol] + SKF 89124 Glucuronide [cytosol]

665. beta-glucuronidase reaction product export Hydroxy Ropinirole, periplasmatic
   Hydroxy Ropinirole [cytosol] → Hydroxy Ropinirole [periplasm]

666. Hydroxy Ropinirole diffusion extracellular to periplasm
   Hydroxy Ropinirole [extracellular space] ⇌ Hydroxy Ropinirole [periplasm]

667. rosuvastatin-glucuronide diffusion extracellular to periplasm
   rosuvastatin-glucuronide [extracellular space] ⇌ rosuvastatin-glucuronide [periplasm]

668. Glucuronate transport in via proton symport rosuvastatin-glucuronide, periplasmatic
   H+ [periplasm] + rosuvastatin-glucuronide [periplasm] → H+ [cytosol] + rosuvastatin-glucuronide [cytosol]

669. beta-glucuronidase reaction product export rosuvastatin, periplasmatic
   rosuvastatin [cytosol] → rosuvastatin [periplasm]

670. rosuvastatin diffusion extracellular to periplasm
   rosuvastatin [extracellular space] ⇌ rosuvastatin [periplasm]

671. R-6-Hydroxywarfarin Glucuronate diffusion extracellular to periplasm
   R-6-Hydroxywarfarin Glucuronate [extracellular space] ⇌ R-6-Hydroxywarfarin Glucuronate [periplasm]

672. Glucuronate transport in via proton symport R-6-Hydroxywarfarin Glucuronate, periplasmatic
   R-6-Hydroxywarfarin Glucuronate [periplasm] + H+ [periplasm] → R-6-Hydroxywarfarin Glucuronate [cytosol] + H+ [cytosol]

673. beta-glucuronidase reaction product export R-6-Hydroxywarfarin, periplasmatic
   R-6-Hydroxywarfarin [cytosol] → R-6-Hydroxywarfarin [periplasm]

674. R-6-Hydroxywarfarin diffusion extracellular to periplasm
   R-6-Hydroxywarfarin [extracellular space] ⇌ R-6-Hydroxywarfarin [periplasm]

675. R-7-Hydroxy Warfarin Glucuronate diffusion extracellular to periplasm
   R-7-Hydroxy Warfarin Glucuronate [extracellular space] ⇌ R-7-Hydroxy Warfarin Glucuronate [periplasm]

676. Glucuronate transport in via proton symport R-7-Hydroxy Warfarin Glucuronate, periplasmatic
   R-7-Hydroxy Warfarin Glucuronate [periplasm] + H+ [periplasm] → R-7-Hydroxy Warfarin Glucuronate [cytosol] + H+ [cytosol]

677. beta-glucuronidase reaction product export R-7-Hydroxywarfarin, periplasmatic
   R-7-Hydroxywarfarin [cytosol] → R-7-Hydroxywarfarin [periplasm]

678. R-7-Hydroxywarfarin diffusion extracellular to periplasm
   R-7-Hydroxywarfarin [extracellular space] ⇌ R-7-Hydroxywarfarin [periplasm]

679. R-8-Hydroxywarfarin Glucuronate diffusion extracellular to periplasm
   R-8-Hydroxywarfarin Glucuronate [extracellular space] ⇌ R-8-Hydroxywarfarin Glucuronate [periplasm]

680. Glucuronate transport in via proton symport R-8-Hydroxywarfarin Glucuronate, periplasmatic
   R-8-Hydroxywarfarin Glucuronate [periplasm] + H+ [periplasm] → R-8-Hydroxywarfarin Glucuronate [cytosol] + H+ [cytosol]

681. beta-glucuronidase reaction product export R-8-Hydroxywarfarin, periplasmatic
   R-8-Hydroxywarfarin [cytosol] → R-8-Hydroxywarfarin [periplasm]

682. R-8-Hydroxywarfarin diffusion extracellular to periplasm
   R-8-Hydroxywarfarin [extracellular space] ⇌ R-8-Hydroxywarfarin [periplasm]

683. beta-glucuronidase reaction product export Sb-611855 (Intermediate Of M3), periplasmatic
   Sb-611855 (Intermediate Of M3) [cytosol] → Sb-611855 (Intermediate Of M3) [periplasm]

684. Sb-611855 (Intermediate Of M3) diffusion extracellular to periplasm
   Sb-611855 (Intermediate Of M3) [extracellular space] ⇌ Sb-611855 (Intermediate Of M3) [periplasm]

685. beta-glucuronidase reaction product export Sb_Y (Intermediate Of M4), periplasmatic
   Sb_Y (Intermediate Of M4) [cytosol] → Sb_Y (Intermediate Of M4) [periplasm]

686. Sb_Y (Intermediate Of M4) diffusion extracellular to periplasm
   Sb_Y (Intermediate Of M4) [extracellular space] ⇌ Sb_Y (Intermediate Of M4) [periplasm]

687. SCH 488128 diffusion extracellular to periplasm
   SCH 488128 [extracellular space] ⇌ SCH 488128 [periplasm]

688. Glucuronate transport in via proton symport SCH 488128, periplasmatic
   H+ [periplasm] + SCH 488128 [periplasm] → H+ [cytosol] + SCH 488128 [cytosol]

689. SCH 57871 Glucuronide diffusion extracellular to periplasm
   SCH 57871 Glucuronide [extracellular space] ⇌ SCH 57871 Glucuronide [periplasm]

690. Glucuronate transport in via proton symport SCH 57871 Glucuronide, periplasmatic
   H+ [periplasm] + SCH 57871 Glucuronide [periplasm] → H+ [cytosol] + SCH 57871 Glucuronide [cytosol]

691. beta-glucuronidase reaction product export SCH 57871, periplasmatic
   SCH 57871 [cytosol] → SCH 57871 [periplasm]

692. SCH 57871 diffusion extracellular to periplasm
   SCH 57871 [extracellular space] ⇌ SCH 57871 [periplasm]

693. Nw 1689 Acyl Glucuronide diffusion extracellular to periplasm
   Nw 1689 Acyl Glucuronide [extracellular space] ⇌ Nw 1689 Acyl Glucuronide [periplasm]

694. Glucuronate transport in via proton symport Nw 1689 Acyl Glucuronide, periplasmatic
   H+ [periplasm] + Nw 1689 Acyl Glucuronide [periplasm] → H+ [cytosol] + Nw 1689 Acyl Glucuronide [cytosol]

695. beta-glucuronidase reaction product export Nw 1689 (N-Dealkylated Safinamide), periplasmatic
   Nw 1689 (N-Dealkylated Safinamide) [cytosol] → Nw 1689 (N-Dealkylated Safinamide) [periplasm]

696. Nw 1689 (N-Dealkylated Safinamide) diffusion extracellular to periplasm
   Nw 1689 (N-Dealkylated Safinamide) [extracellular space] ⇌ Nw 1689 (N-Dealkylated Safinamide) [periplasm]

697. Sulfathiazole Glucuronide diffusion extracellular to periplasm
   Sulfathiazole Glucuronide [extracellular space] ⇌ Sulfathiazole Glucuronide [periplasm]

698. Glucuronate transport in via proton symport Sulfathiazole Glucuronide, periplasmatic
   H+ [periplasm] + Sulfathiazole Glucuronide [periplasm] → H+ [cytosol] + Sulfathiazole Glucuronide [cytosol]

699. beta-glucuronidase reaction product export Sulfathiazole, periplasmatic
   Sulfathiazole [cytosol] → Sulfathiazole [periplasm]

700. Sulfathiazole diffusion extracellular to periplasm
   Sulfathiazole [extracellular space] ⇌ Sulfathiazole [periplasm]

701. Siroheme diffusion extracellular to periplasm
   Siroheme [extracellular space] ⇌ Siroheme [periplasm]

702. Siroheme transport via ABC system, periplasmatic
   ATP [cytosol] + H2O [cytosol] + Siroheme [periplasm] → ADP [cytosol] + H+ [cytosol] + phosphate [cytosol] + Siroheme [cytosol]

703. simvastatin-acyl-glucuronide diffusion extracellular to periplasm
   simvastatin-acyl-glucuronide [extracellular space] ⇌ simvastatin-acyl-glucuronide [periplasm]

704. Glucuronate transport in via proton symport simvastatin-acyl-glucuronide, periplasmatic
   H+ [periplasm] + simvastatin-acyl-glucuronide [periplasm] → H+ [cytosol] + simvastatin-acyl-glucuronide [cytosol]

705. 2-Sulfamoylacetylphenol Glucuronide diffusion extracellular to periplasm
   2-Sulfamoylacetylphenol Glucuronide [extracellular space] ⇌ 2-Sulfamoylacetylphenol Glucuronide [periplasm]

706. Glucuronate transport in via proton symport 2-Sulfamoylacetylphenol Glucuronide, periplasmatic
   H+ [periplasm] + 2-Sulfamoylacetylphenol Glucuronide [periplasm] → H+ [cytosol] + 2-Sulfamoylacetylphenol Glucuronide [cytosol]

707. beta-glucuronidase reaction product export 2-Sulfamoylacetylphenol, periplasmatic
   2-Sulfamoylacetylphenol [cytosol] → 2-Sulfamoylacetylphenol [periplasm]

708. 2-Sulfamoylacetylphenol diffusion extracellular to periplasm
   2-Sulfamoylacetylphenol [extracellular space] ⇌ 2-Sulfamoylacetylphenol [periplasm]

709. beta-glucuronidase reaction product export simvastatin dihydroxy acid form, periplasmatic
   simvastatin dihydroxy acid form [cytosol] → simvastatin dihydroxy acid form [periplasm]

710. simvastatin dihydroxy acid form diffusion extracellular to periplasm
   simvastatin dihydroxy acid form [extracellular space] ⇌ simvastatin dihydroxy acid form [periplasm]

711. SN38 glucuronide diffusion extracellular to periplasm
   SN38 glucuronide [extracellular space] ⇌ SN38 glucuronide [periplasm]

712. Glucuronate transport in via proton symport SN38 glucuronide, periplasmatic
   H+ [periplasm] + SN38 glucuronide [periplasm] → H+ [cytosol] + SN38 glucuronide [cytosol]

713. beta-glucuronidase reaction product export SN-38 (active metabolite of irinotecan), periplasmatic
   SN-38 [cytosol] → SN-38 [periplasm]

714. SN-38 diffusion extracellular to periplasm
   SN-38 [extracellular space] ⇌ SN-38 [periplasm]

715. sulfate diffusion extracellular to periplasm
   sulfate [extracellular space] ⇌ sulfate [periplasm]

716. sulfate transport in via proton symport, periplasmatic
   H+ [periplasm] + sulfate [periplasm] ⇌ H+ [cytosol] + sulfate [cytosol]

717. Spermidine diffusion extracellular to periplasm
   Spermidine [extracellular space] ⇌ Spermidine [periplasm]

718. spermidine transport via ABC system, periplasmatic, EC 3.6.3.31
   ATP [cytosol] + H2O [cytosol] + Spermidine [periplasm] → ADP [cytosol] + H+ [cytosol] + phosphate [cytosol] + Spermidine [cytosol]

719. Sulfinpyrazone Glucuronide diffusion extracellular to periplasm
   Sulfinpyrazone Glucuronide [extracellular space] ⇌ Sulfinpyrazone Glucuronide [periplasm]

720. Glucuronate transport in via proton symport Sulfinpyrazone Glucuronide, periplasmatic
   H+ [periplasm] + Sulfinpyrazone Glucuronide [periplasm] → H+ [cytosol] + Sulfinpyrazone Glucuronide [cytosol]

721. Sulfinpyrazone Sulfone Glucuronide diffusion extracellular to periplasm
   Sulfinpyrazone Sulfone Glucuronide [extracellular space] ⇌ Sulfinpyrazone Sulfone Glucuronide [periplasm]

722. Glucuronate transport in via proton symport Sulfinpyrazone Sulfone Glucuronide, periplasmatic
   H+ [periplasm] + Sulfinpyrazone Sulfone Glucuronide [periplasm] → H+ [cytosol] + Sulfinpyrazone Sulfone Glucuronide [cytosol]

723. beta-glucuronidase reaction product export Sulfinpyrazone Sulfone, periplasmatic
   Sulfinpyrazone Sulfone [cytosol] → Sulfinpyrazone Sulfone [periplasm]

724. Sulfinpyrazone Sulfone diffusion extracellular to periplasm
   Sulfinpyrazone Sulfone [extracellular space] ⇌ Sulfinpyrazone Sulfone [periplasm]

725. beta-glucuronidase reaction product export Sulfinpyrazone, periplasmatic
   Sulfinpyrazone [cytosol] → Sulfinpyrazone [periplasm]

726. Sulfinpyrazone diffusion extracellular to periplasm
   Sulfinpyrazone [extracellular space] ⇌ Sulfinpyrazone [periplasm]

727. Sorivudine diffusion extracellular to periplasm
   Sorivudine [extracellular space] ⇌ Sorivudine [periplasm]

728. Sorivudine transport in via proton symport, periplasmatic
   H+ [periplasm] + Sorivudine [periplasm] → H+ [cytosol] + Sorivudine [cytosol]

729. Sitagliptin M3 (Ether Glucuronide Conjugate Of A Hydroxylated Derivative) diffusion extracellular to periplasm
   Sitagliptin M3 (Ether Glucuronide Conjugate Of A Hydroxylated Derivative) [extracellular space] ⇌ Sitagliptin M3 (Ether Glucuronide Conjugate Of A Hydroxylated Derivative) [periplasm]

730. Glucuronate transport in via proton symport Sitagliptin M3 (Ether Glucuronide Conjugate Of A Hydroxylated Derivative), periplasm... <Preview truncated at 128 characters>
   H+ [periplasm] + Sitagliptin M3 (Ether Glucuronide Conjugate Of A Hydroxylated Derivative) [periplasm] → H+ [cytosol] + Sitagliptin M3 (Ether Glucuronide Conjugate Of A Hydroxylated Derivative) [cytosol]

731. Sitagliptin M4 (N-Carbomyl Glucuronide Conjugate) diffusion extracellular to periplasm
   Sitagliptin M4 (N-Carbomyl Glucuronide Conjugate) [extracellular space] ⇌ Sitagliptin M4 (N-Carbomyl Glucuronide Conjugate) [periplasm]

732. Glucuronate transport in via proton symport Sitagliptin M4 (N-Carbomyl Glucuronide Conjugate), periplasmatic
   H+ [periplasm] + Sitagliptin M4 (N-Carbomyl Glucuronide Conjugate) [periplasm] → H+ [cytosol] + Sitagliptin M4 (N-Carbomyl Glucuronide Conjugate) [cytosol]

733. beta-glucuronidase reaction product export Sitagliptin, periplasmatic
   Sitagliptin [cytosol] → Sitagliptin [periplasm]

734. Sitagliptin diffusion extracellular to periplasm
   Sitagliptin [extracellular space] ⇌ Sitagliptin [periplasm]

735. Stachyose diffusion extracellular to periplasm
   Stachyose [extracellular space] ⇌ Stachyose [periplasm]

736. stachyose transport via ABC system (import), periplasmatic
   ATP [cytosol] + H2O [cytosol] + Stachyose [periplasm] → ADP [cytosol] + H+ [cytosol] + phosphate [cytosol] + Stachyose [cytosol]

737. Succinate diffusion extracellular to periplasm
   Succinate [extracellular space] ⇌ Succinate [periplasm]

738. succinate transport via proton symport, periplasmatic
   H+ [periplasm] + Succinate [periplasm] ⇌ H+ [cytosol] + Succinate [cytosol]

739. S-4-Hydroxywarfarin Glucuronate diffusion extracellular to periplasm
   S-4-Hydroxywarfarin Glucuronate [extracellular space] ⇌ S-4-Hydroxywarfarin Glucuronate [periplasm]

740. Glucuronate transport in via proton symport S-4-Hydroxywarfarin Glucuronate, periplasmatic
   S-4-Hydroxywarfarin Glucuronate [periplasm] + H+ [periplasm] → S-4-Hydroxywarfarin Glucuronate [cytosol] + H+ [cytosol]

741. beta-glucuronidase reaction product export S-4-Hydroxywarfarin, periplasmatic
   S-4-Hydroxywarfarin [cytosol] → S-4-Hydroxywarfarin [periplasm]

742. S-4-Hydroxywarfarin diffusion extracellular to periplasm
   S-4-Hydroxywarfarin [extracellular space] ⇌ S-4-Hydroxywarfarin [periplasm]

743. S-6-Hydroxywarfarin Glucuronate diffusion extracellular to periplasm
   S-6-Hydroxywarfarin Glucuronate [extracellular space] ⇌ S-6-Hydroxywarfarin Glucuronate [periplasm]

744. Glucuronate transport in via proton symport S-6-Hydroxywarfarin Glucuronate, periplasmatic
   S-6-Hydroxywarfarin Glucuronate [periplasm] + H+ [periplasm] → S-6-Hydroxywarfarin Glucuronate [cytosol] + H+ [cytosol]

745. beta-glucuronidase reaction product export S-6-Hydroxywarfarin, periplasmatic
   S-6-Hydroxywarfarin [cytosol] → S-6-Hydroxywarfarin [periplasm]

746. S-6-Hydroxywarfarin diffusion extracellular to periplasm
   S-6-Hydroxywarfarin [extracellular space] ⇌ S-6-Hydroxywarfarin [periplasm]

747. N-(2-Methyl-3-Chlorophenyl)-Anthranilic Acid diffusion extracellular to periplasm
   N-(2-Methyl-3-Chlorophenyl)-Anthranilic Acid [extracellular space] ⇌ N-(2-Methyl-3-Chlorophenyl)-Anthranilic Acid [periplasm]

748. Glucuronate transport in via proton symport N-(2-Methyl-3-Chlorophenyl)-Anthranilic Acid, periplasmatic
   H+ [periplasm] + N-(2-Methyl-3-Chlorophenyl)-Anthranilic Acid [periplasm] → H+ [cytosol] + N-(2-Methyl-3-Chlorophenyl)-Anthranilic Acid [cytosol]

749. Troglitazone Glucuronide diffusion extracellular to periplasm
   Troglitazone Glucuronide [extracellular space] ⇌ Troglitazone Glucuronide [periplasm]

750. Glucuronate transport in via proton symport Troglitazone Glucuronide, periplasmatic
   H+ [periplasm] + Troglitazone Glucuronide [periplasm] → H+ [cytosol] + Troglitazone Glucuronide [cytosol]

751. beta-glucuronidase reaction product export Troglitazone, periplasmatic
   Troglitazone [cytosol] → Troglitazone [periplasm]

752. Troglitazone diffusion extracellular to periplasm
   Troglitazone [extracellular space] ⇌ Troglitazone [periplasm]

753. Thiamin diffusion extracellular to periplasm
   Thiamin [extracellular space] ⇌ Thiamin [periplasm]

754. thiamine transport via ABC system, periplasmatic
   ATP [cytosol] + H2O [cytosol] + Thiamin [periplasm] → ADP [cytosol] + H+ [cytosol] + phosphate [cytosol] + Thiamin [cytosol]

755. beta-glucuronidase reaction product export thiomethyl-sulphoxide-conjugate-acetaminophen, periplasmatic
   thiomethyl-sulphoxide-conjugate-acetaminophen [cytosol] → thiomethyl-sulphoxide-conjugate-acetaminophen [periplasm]

756. thiomethyl-sulphoxide-conjugate-acetaminophen diffusion extracellular to periplasm
   thiomethyl-sulphoxide-conjugate-acetaminophen [extracellular space] ⇌ thiomethyl-sulphoxide-conjugate-acetaminophen [periplasm]

757. Thymidine diffusion extracellular to periplasm
   Thymidine [extracellular space] ⇌ Thymidine [periplasm]

758. Thymidine Transport in via Proton Symport Reversible, periplasmatic
   H+ [periplasm] + Thymidine [periplasm] ⇌ H+ [cytosol] + Thymidine [cytosol]

759. beta-glucuronidase reaction product export Tolfenamic Acid 1A, periplasmatic
   Tolfenamic Acid 1A [cytosol] → Tolfenamic Acid 1A [periplasm]

760. Tolfenamic Acid 1A diffusion extracellular to periplasm
   Tolfenamic Acid 1A [extracellular space] ⇌ Tolfenamic Acid 1A [periplasm]

761. beta-glucuronidase reaction product export Tolfenamic Acid 1B, periplasmatic
   Tolfenamic Acid 1B [cytosol] → Tolfenamic Acid 1B [periplasm]

762. Tolfenamic Acid 1B diffusion extracellular to periplasm
   Tolfenamic Acid 1B [extracellular space] ⇌ Tolfenamic Acid 1B [periplasm]

763. beta-glucuronidase reaction product export Tolfenamic Acid 1X, periplasmatic
   Tolfenamic Acid 1X [cytosol] → Tolfenamic Acid 1X [periplasm]

764. Tolfenamic Acid 1X diffusion extracellular to periplasm
   Tolfenamic Acid 1X [extracellular space] ⇌ Tolfenamic Acid 1X [periplasm]

765. beta-glucuronidase reaction product export Tolfenamic Acid 2A, periplasmatic
   Tolfenamic Acid 2A [cytosol] → Tolfenamic Acid 2A [periplasm]

766. Tolfenamic Acid 2A diffusion extracellular to periplasm
   Tolfenamic Acid 2A [extracellular space] ⇌ Tolfenamic Acid 2A [periplasm]

767. beta-glucuronidase reaction product export Tolfenamic Acid 2, periplasmatic
   Tolfenamic Acid 2 [cytosol] → Tolfenamic Acid 2 [periplasm]

768. Tolfenamic Acid 2 diffusion extracellular to periplasm
   Tolfenamic Acid 2 [extracellular space] ⇌ Tolfenamic Acid 2 [periplasm]

769. beta-glucuronidase reaction product export Tolfenamic Acid 3, periplasmatic
   Tolfenamic Acid 3 [cytosol] → Tolfenamic Acid 3 [periplasm]

770. Tolfenamic Acid 3 diffusion extracellular to periplasm
   Tolfenamic Acid 3 [extracellular space] ⇌ Tolfenamic Acid 3 [periplasm]

771. beta-glucuronidase reaction product export Tolfenamic Acid 4, periplasmatic
   Tolfenamic Acid 4 [cytosol] → Tolfenamic Acid 4 [periplasm]

772. Tolfenamic Acid 4 diffusion extracellular to periplasm
   Tolfenamic Acid 4 [extracellular space] ⇌ Tolfenamic Acid 4 [periplasm]

773. N-(2-Hydroxymethyl-3-Chlorophenyl)-Anthranilic Acid  diffusion extracellular to periplasm
   N-(2-Hydroxymethyl-3-Chlorophenyl)-Anthranilic Acid [extracellular space] ⇌ N-(2-Hydroxymethyl-3-Chlorophenyl)-Anthranilic Acid [periplasm]

774. Glucuronate transport in via proton symport N-(2-Hydroxymethyl-3-Chlorophenyl)-Anthranilic Acid, periplasmatic
   H+ [periplasm] + N-(2-Hydroxymethyl-3-Chlorophenyl)-Anthranilic Acid [periplasm] → H+ [cytosol] + N-(2-Hydroxymethyl-3-Chlorophenyl)-Anthranilic Acid [cytosol]

775. N-(2-Hydroxymethyl-3-Chloro-4-Hydroxyphenyl)-Anthranilic Acid  diffusion extracellular to periplasm
   N-(2-Hydroxymethyl-3-Chloro-4-Hydroxyphenyl)-Anthranilic Acid [extracellular space] ⇌ N-(2-Hydroxymethyl-3-Chloro-4-Hydroxyphenyl)-Anthranilic Acid [periplasm]

776. Glucuronate transport in via proton symport N-(2-Hydroxymethyl-3-Chloro-4-Hydroxyphenyl)-Anthranilic Acid, periplasmatic
   H+ [periplasm] + N-(2-Hydroxymethyl-3-Chloro-4-Hydroxyphenyl)-Anthranilic Acid [periplasm] → H+ [cytosol] + N-(2-Hydroxymethyl-3-Chloro-4-Hydroxyphenyl)-Anthranilic Acid [cytosol]

777. N-(2-Formyl-3-Chlorophenyl) Anthranilic Acid  diffusion extracellular to periplasm
   N-(2-Formyl-3-Chlorophenyl) Anthranilic Acid [extracellular space] ⇌ N-(2-Formyl-3-Chlorophenyl) Anthranilic Acid [periplasm]

778. Glucuronate transport in via proton symport N-(2-Formyl-3-Chlorophenyl) Anthranilic Acid, periplasmatic
   H+ [periplasm] + N-(2-Formyl-3-Chlorophenyl) Anthranilic Acid [periplasm] → H+ [cytosol] + N-(2-Formyl-3-Chlorophenyl) Anthranilic Acid [cytosol]

779. Tolfenamic Acid M4A diffusion extracellular to periplasm
   Tolfenamic Acid M4A [extracellular space] ⇌ Tolfenamic Acid M4A [periplasm]

780. Glucuronate transport in via proton symport Tolfenamic Acid M4A, periplasmatic
   H+ [periplasm] + Tolfenamic Acid M4A [periplasm] → H+ [cytosol] + Tolfenamic Acid M4A [cytosol]

781. N-(2-Methyl-3- Chloro-4-Hydroxyphenyl)-Anthranilic Acid  diffusion extracellular to periplasm
   N-(2-Methyl-3- Chloro-4-Hydroxyphenyl)-Anthranilic Acid [extracellular space] ⇌ N-(2-Methyl-3- Chloro-4-Hydroxyphenyl)-Anthranilic Acid [periplasm]

782. Glucuronate transport in via proton symport N-(2-Methyl-3- Chloro-4-Hydroxyphenyl)-Anthranilic Acid, periplasmatic
   H+ [periplasm] + N-(2-Methyl-3- Chloro-4-Hydroxyphenyl)-Anthranilic Acid [periplasm] → H+ [cytosol] + N-(2-Methyl-3- Chloro-4-Hydroxyphenyl)-Anthranilic Acid [cytosol]

783. Tolfenamic Acid M5A diffusion extracellular to periplasm
   Tolfenamic Acid M5A [extracellular space] ⇌ Tolfenamic Acid M5A [periplasm]

784. Glucuronate transport in via proton symport Tolfenamic Acid M5A, periplasmatic
   H+ [periplasm] + Tolfenamic Acid M5A [periplasm] → H+ [cytosol] + Tolfenamic Acid M5A [cytosol]

785. Tolfenamic Acid M5B diffusion extracellular to periplasm
   Tolfenamic Acid M5B [extracellular space] ⇌ Tolfenamic Acid M5B [periplasm]

786. Glucuronate transport in via proton symport Tolfenamic Acid M5B, periplasmatic
   H+ [periplasm] + Tolfenamic Acid M5B [periplasm] → H+ [cytosol] + Tolfenamic Acid M5B [cytosol]

787. N-(2-Methyl-3-Chloro-5-Hydroxyphenyl)-Anthranilic Acid  diffusion extracellular to periplasm
   N-(2-Methyl-3-Chloro-5-Hydroxyphenyl)-Anthranilic Acid [extracellular space] ⇌ N-(2-Methyl-3-Chloro-5-Hydroxyphenyl)-Anthranilic Acid [periplasm]

788. Glucuronate transport in via proton symport N-(2-Methyl-3-Chloro-5-Hydroxyphenyl)-Anthranilic Acid, periplasmatic
   H+ [periplasm] + N-(2-Methyl-3-Chloro-5-Hydroxyphenyl)-Anthranilic Acid [periplasm] → H+ [cytosol] + N-(2-Methyl-3-Chloro-5-Hydroxyphenyl)-Anthranilic Acid [cytosol]

789. beta-glucuronidase reaction product export N-(2-Methyl-3-Chloro-5-Hydroxyphenyl)-Anthranilic Acid, periplasmatic
   N-(2-Methyl-3-Chloro-5-Hydroxyphenyl)-Anthranilic Acid [cytosol] → N-(2-Methyl-3-Chloro-5-Hydroxyphenyl)-Anthranilic Acid [periplasm]

790. N-(2-Carboxy-3-Chlorophenyl)-Anthranilic Acid  diffusion extracellular to periplasm
   N-(2-Carboxy-3-Chlorophenyl)-Anthranilic Acid [extracellular space] ⇌ N-(2-Carboxy-3-Chlorophenyl)-Anthranilic Acid [periplasm]

791. Glucuronate transport in via proton symport N-(2-Carboxy-3-Chlorophenyl)-Anthranilic Acid, periplasmatic
   H+ [periplasm] + N-(2-Carboxy-3-Chlorophenyl)-Anthranilic Acid [periplasm] → H+ [cytosol] + N-(2-Carboxy-3-Chlorophenyl)-Anthranilic Acid [cytosol]

792. N-(2-Methyl-3-Chloro-4-Metoxyphenyl)-Anthranilic Acid  diffusion extracellular to periplasm
   N-(2-Methyl-3-Chloro-4-Metoxyphenyl)-Anthranilic Acid [extracellular space] ⇌ N-(2-Methyl-3-Chloro-4-Metoxyphenyl)-Anthranilic Acid [periplasm]

793. Glucuronate transport in via proton symport N-(2-Methyl-3-Chloro-4-Metoxyphenyl)-Anthranilic Acid, periplasmatic
   H+ [periplasm] + N-(2-Methyl-3-Chloro-4-Metoxyphenyl)-Anthranilic Acid [periplasm] → H+ [cytosol] + N-(2-Methyl-3-Chloro-4-Metoxyphenyl)-Anthranilic Acid [cytosol]

794. beta-glucuronidase reaction product export Tolfenamic Acid, periplasmatic
   Tolfenamic Acid [cytosol] → Tolfenamic Acid [periplasm]

795. Tolfenamic Acid diffusion extracellular to periplasm
   Tolfenamic Acid [extracellular space] ⇌ Tolfenamic Acid [periplasm]

796. Telmisartan Glucuronide diffusion extracellular to periplasm
   Telmisartan Glucuronide [extracellular space] ⇌ Telmisartan Glucuronide [periplasm]

797. Glucuronate transport in via proton symport Telmisartan Glucuronide, periplasmatic
   H+ [periplasm] + Telmisartan Glucuronide [periplasm] → H+ [cytosol] + Telmisartan Glucuronide [cytosol]

798. beta-glucuronidase reaction product export Telmisartan, periplasmatic
   Telmisartan [cytosol] → Telmisartan [periplasm]

799. Telmisartan diffusion extracellular to periplasm
   Telmisartan [extracellular space] ⇌ Telmisartan [periplasm]

800. beta-glucuronidase reaction product export thiomethyl-conjugate-acetaminophen, periplasmatic
   thiomethyl-conjugate-acetaminophen [cytosol] → thiomethyl-conjugate-acetaminophen [periplasm]

801. thiomethyl-conjugate-acetaminophen diffusion extracellular to periplasm
   thiomethyl-conjugate-acetaminophen [extracellular space] ⇌ thiomethyl-conjugate-acetaminophen [periplasm]

802. Tolcapone N-Acetyl Amino Glucuronide diffusion extracellular to periplasm
   Tolcapone N-Acetyl Amino Glucuronide [extracellular space] ⇌ Tolcapone N-Acetyl Amino Glucuronide [periplasm]

803. Glucuronate transport in via proton symport Tolcapone N-Acetyl Amino Glucuronide, periplasmatic
   H+ [periplasm] + Tolcapone N-Acetyl Amino Glucuronide [periplasm] → H+ [cytosol] + Tolcapone N-Acetyl Amino Glucuronide [cytosol]

804. beta-glucuronidase reaction product export Tolcapone N-Acetyl Amino Metabolite, periplasmatic
   Tolcapone N-Acetyl Amino Metabolite [cytosol] → Tolcapone N-Acetyl Amino Metabolite [periplasm]

805. Tolcapone N-Acetyl Amino Metabolite diffusion extracellular to periplasm
   Tolcapone N-Acetyl Amino Metabolite [extracellular space] ⇌ Tolcapone N-Acetyl Amino Metabolite [periplasm]

806. Tolcapone Amine Glucuronide diffusion extracellular to periplasm
   Tolcapone Amine Glucuronide [extracellular space] ⇌ Tolcapone Amine Glucuronide [periplasm]

807. Glucuronate transport in via proton symport Tolcapone Amine Glucuronide, periplasmatic
   H+ [periplasm] + Tolcapone Amine Glucuronide [periplasm] → H+ [cytosol] + Tolcapone Amine Glucuronide [cytosol]

808. beta-glucuronidase reaction product export Tolcapone Amine Derivative, periplasmatic
   Tolcapone Amine Derivative [cytosol] → Tolcapone Amine Derivative [periplasm]

809. Tolcapone Amine Derivative diffusion extracellular to periplasm
   Tolcapone Amine Derivative [extracellular space] ⇌ Tolcapone Amine Derivative [periplasm]

810. Tolcapone 3-Beta-D-Glucuronide diffusion extracellular to periplasm
   Tolcapone 3-Beta-D-Glucuronide [extracellular space] ⇌ Tolcapone 3-Beta-D-Glucuronide [periplasm]

811. Glucuronate transport in via proton symport Tolcapone 3-Beta-D-Glucuronide, periplasmatic
   H+ [periplasm] + Tolcapone 3-Beta-D-Glucuronide [periplasm] → H+ [cytosol] + Tolcapone 3-Beta-D-Glucuronide [cytosol]

812. beta-glucuronidase reaction product export Tolcapone?Ñ?è, periplasmatic
   Tolcapone [cytosol] → Tolcapone [periplasm]

813. Tolcapone?Ñ?è diffusion extracellular to periplasm
   Tolcapone [extracellular space] ⇌ Tolcapone [periplasm]

814. beta-glucuronidase reaction product export Tempol Hydroxylamine, periplasmatic
   Tempol Hydroxylamine [cytosol] → Tempol Hydroxylamine [periplasm]

815. Tempol Hydroxylamine diffusion extracellular to periplasm
   Tempol Hydroxylamine [extracellular space] ⇌ Tempol Hydroxylamine [periplasm]

816. Tempol 1-O-Glucuronide And 4-O-Glucoside diffusion extracellular to periplasm
   Tempol 1-O-Glucuronide And 4-O-Glucoside [extracellular space] ⇌ Tempol 1-O-Glucuronide And 4-O-Glucoside [periplasm]

817. Glucuronate transport in via proton symport Tempol 1-O-Glucuronide And 4-O-Glucoside, periplasmatic
   H+ [periplasm] + Tempol 1-O-Glucuronide And 4-O-Glucoside [periplasm] → H+ [cytosol] + Tempol 1-O-Glucuronide And 4-O-Glucoside [cytosol]

818. Tempol 4-O-Glucuronide diffusion extracellular to periplasm
   Tempol 4-O-Glucuronide [extracellular space] ⇌ Tempol 4-O-Glucuronide [periplasm]

819. Glucuronate transport in via proton symport Tempol 4-O-Glucuronide, periplasmatic
   H+ [periplasm] + Tempol 4-O-Glucuronide [periplasm] → H+ [cytosol] + Tempol 4-O-Glucuronide [cytosol]

820. beta-glucuronidase reaction product export Tempol 4-O-Glucoside, periplasmatic
   Tempol 4-O-Glucoside [cytosol] → Tempol 4-O-Glucoside [periplasm]

821. Tempol 4-O-Glucoside diffusion extracellular to periplasm
   Tempol 4-O-Glucoside [extracellular space] ⇌ Tempol 4-O-Glucoside [periplasm]

822. L-tryptophan diffusion extracellular to periplasm
   L-tryptophan [extracellular space] ⇌ L-tryptophan [periplasm]

823. L-tryptophan reversible transport via proton symport, periplasmatic
   H+ [periplasm] + L-tryptophan [periplasm] ⇌ H+ [cytosol] + L-tryptophan [cytosol]

824. thiomethyl-sulphoxide-acetaminophen-glucuronide diffusion extracellular to periplasm
   thiomethyl-sulphoxide-acetaminophen-glucuronide [extracellular space] ⇌ thiomethyl-sulphoxide-acetaminophen-glucuronide [periplasm]

825. Glucuronate transport in via proton symport thiomethyl-sulphoxide-acetaminophen-glucuronide, periplasmatic
   H+ [periplasm] + thiomethyl-sulphoxide-acetaminophen-glucuronide [periplasm] → H+ [cytosol] + thiomethyl-sulphoxide-acetaminophen-glucuronide [cytosol]

826. tetradecanoate (n-C14:0) diffusion extracellular to periplasm
   tetradecanoate (n-C14:0) [extracellular space] ⇌ tetradecanoate (n-C14:0) [periplasm]

827. Tetradecanoate transport via proton symport, periplasmatic
   H+ [periplasm] + tetradecanoate (n-C14:0) [periplasm] → H+ [cytosol] + tetradecanoate (n-C14:0) [cytosol]

828. uracil diffusion extracellular to periplasm
   uracil [extracellular space] ⇌ uracil [periplasm]

829. uracil transport in via proton symport, periplasmatic
   H+ [periplasm] + uracil [periplasm] → H+ [cytosol] + uracil [cytosol]

830. Uridine diffusion extracellular to periplasm
   Uridine [extracellular space] ⇌ Uridine [periplasm]

831. Uridine Transport in via Proton Symport Reversible, periplasmatic
   H+ [periplasm] + Uridine [periplasm] ⇌ H+ [cytosol] + Uridine [cytosol]

832. aldehydo-D-xylose diffusion extracellular to periplasm
   aldehydo-D-xylose [extracellular space] ⇌ aldehydo-D-xylose [periplasm]

833. D-Xylose Reversible Transport, periplasmatic
   aldehydo-D-xylose [periplasm] ⇌ aldehydo-D-xylose [cytosol]

Subsystem: Transport, periplasmatic